Cardiolipin Biosynthesis CL(a-13:0/i-22:0/i-16:0/a-15:0)[rac] (PW512671)

Organism: Homo sapiens
Category: Metabolic

Reactions among these elements
1. Dihydroxyacetone phosphate + NADH => Glycerol 3-phosphate + NAD; catalyst: Glycerol-3-phosphate dehydrogenase [NAD(+)], cytoplasmic (GPD1)
2. Anteisotridecanoyl-CoA + Glycerol 3-phosphate => Coenzyme A + LysoPA(a-13:0/0:0); catalyst: Glycerol-3-phosphate acyltransferase (GPAM)
3. LysoPA(a-13:0/0:0) + Isodocosanoyl-CoA => PA(a-13:0/i-22:0) + Coenzyme A; catalyst: 1-Acyl-sn-glycerol-3-phosphate acyltransferase epsilon (AGPAT5)
4. Cytidine triphosphate + PA(a-13:0/i-22:0) => Pyrophosphate + CDP-DG(a-13:0/i-22:0); catalyst: Phosphatidate cytidylyltransferase 2 (CDS2)
5. CDP-DG(a-13:0/i-22:0) + Glycerol 3-phosphate => PGP(a-13:0/i-22:0) + Cytidine monophosphate; catalyst: CDP-diacylglycerol--glycerol-3-phosphate 3-phosphatidyltransferase, mitochondrial (PGS1)

Proteins
Glycerol-3-phosphate dehydrogenase [NAD(+)], cytoplasmic (GPD1, P21695); 1-Acyl-sn-glycerol-3-phosphate acyltransferase epsilon (AGPAT5, Q9NUQ2); Phosphatidate cytidylyltransferase 2 (CDS2, O95674); CDP-diacylglycerol--glycerol-3-phosphate 3-phosphatidyltransferase, mitochondrial (PGS1, Q32NB8); Phosphatidylglycerophosphatase and protein-tyrosine phosphatase 1 (PTPMT1, Q8WUK0); Cardiolipin synthase (CRLS1, Q9UJA2); Glycerol-3-phosphate acyltransferase

Genes in the diagram
GPAM

Metabolites
Anteisotridecanoyl-CoA; CDP-DG(a-13:0/i-22:0); CDP-DG(i-16:0/a-15:0); Coenzyme A; Cytidine monophosphate; Cytidine triphosphate; Dihydroxyacetone phosphate; Glycerol 3-phosphate; Hydrogen Ion; Isodocosanoyl-CoA; LysoPA(a-13:0/0:0); NAD; NADH; PA(a-13:0/i-22:0); PG(16:0/16:0); PGP(a-13:0/i-22:0); Phosphate; Pyrophosphate; Water

Description
Cardiolipin (CL) is an important component of the inner mitochondrial membrane where it constitutes about 20% of the total lipid composition. It is essential for the optimal function of numerous enzymes that are involved in mitochondrial energy metabolism (Wikipedia). Cardiolipin biosynthesis occurs mainly in the mitochondria, but there also exists an alternative synthesis route for CDP-diacylglycerol that takes place in the endoplasmic reticulum. This second route may supplement this pathway. All membrane-localized enzymes are coloured dark green in the image. First, dihydroxyacetone phosphate (or glycerone phosphate) from glycolysis is used by the cytosolic enzyme glycerol-3-phosphate dehydrogenase [NAD(+)] to synthesize sn-glycerol 3-phosphate. Second, the mitochondrial outer membrane enzyme glycerol-3-phosphate acyltransferase esterifies an acyl-group to the sn-1 position of sn-glycerol 3-phosphate to form 1-acyl-sn-glycerol 3-phosphate (lysophosphatidic acid or LPA). Third, the enzyme 1-acyl-sn-glycerol-3-phosphate acyltransferase converts LPA into phosphatidic acid (PA or 1,2-diacyl-sn-glycerol 3-phosphate) by esterifying an acyl-group to the sn-2 position of the glycerol backbone. PA is then transferred to the inner mitochondrial membrane to continue cardiolipin synthesis. Fourth, magnesium-dependent phosphatidate cytidylyltransferase catalyzes the conversion of PA into CDP-diacylglycerol. Fifth, CDP-diacylglycerol--glycerol-3-phosphate 3-phosphatidyltransferase synthesizes phosphatidylglycerophosphate (PGP). Sixth, phosphatidylglycerophosphatase and protein-tyrosine phosphatase dephosphorylates PGP to form phosphatidylglycerol (PG). Last, cardiolipin synthase catalyzes the synthesis of cardiolipin by transferring a phosphatidyl group from a second CDP-diacylglycerol to PG. It requires a divalent metal cation cofactor.

References
PMID 16678169, PMID 21173190, PMID 22409430, PMID 16460752, PMID 18238778